# Cardiolipin Biosynthesis CL(i-12:0/i-18:0/21:0/23:0) (PW480401)

Organism: Homo sapiens
Category: Metabolic

## Reactions among these elements
1. Dihydroxyacetone phosphate + NADH => Glycerol 3-phosphate + NAD; enzyme: Glycerol-3-phosphate dehydrogenase [NAD(+)], cytoplasmic (GPD1)
2. Isododecanoyl-CoA + Glycerol 3-phosphate => Coenzyme A + LysoPA(i-12:0/0:0); enzyme: Glycerol-3-phosphate acyltransferase (GPAM)
3. LysoPA(i-12:0/0:0) + Isooctadecanoyl-CoA => PA(i-12:0/i-18:0) + Coenzyme A; enzyme: 1-Acyl-sn-glycerol-3-phosphate acyltransferase epsilon (AGPAT5)
4. Cytidine triphosphate + PA(i-12:0/i-18:0) => Pyrophosphate + CDP-DG(i-12:0/i-18:0); enzyme: Phosphatidate cytidylyltransferase 2 (CDS2)
5. CDP-DG(i-12:0/i-18:0) + Glycerol 3-phosphate => PGP(i-12:0/i-18:0) + Cytidine monophosphate; enzyme: CDP-diacylglycerol--glycerol-3-phosphate 3-phosphatidyltransferase, mitochondrial (PGS1)

## Proteins
Glycerol-3-phosphate dehydrogenase [NAD(+)], cytoplasmic (GPD1, P21695); 1-Acyl-sn-glycerol-3-phosphate acyltransferase epsilon (AGPAT5, Q9NUQ2); Phosphatidate cytidylyltransferase 2 (CDS2, O95674); CDP-diacylglycerol--glycerol-3-phosphate 3-phosphatidyltransferase, mitochondrial (PGS1, Q32NB8); Phosphatidylglycerophosphatase and protein-tyrosine phosphatase 1 (PTPMT1, Q8WUK0); Cardiolipin synthase (CRLS1, Q9UJA2); Glycerol-3-phosphate acyltransferase

## Genes in the diagram
GPAM

## Metabolites
CDP-DG(i-12:0/i-18:0); Coenzyme A; Cytidine monophosphate; Cytidine triphosphate; Dihydroxyacetone phosphate; Glycerol 3-phosphate; Hydrogen Ion; Isododecanoyl-CoA; Isooctadecanoyl-CoA; LysoPA(i-12:0/0:0); NAD; NADH; PA(i-12:0/i-18:0); PG(16:0/16:0); PGP(i-12:0/i-18:0); Phosphate; Pyrophosphate; Water

## Description
Cardiolipin (CL) is an important component of the inner mitochondrial membrane where it constitutes about 20% of the total lipid composition. It is essential for the optimal function of numerous enzymes that are involved in mitochondrial energy metabolism (Wikipedia). Cardiolipin biosynthesis occurs mainly in the mitochondria, but there also exists an alternative synthesis route for CDP-diacylglycerol that takes place in the endoplasmic reticulum. This second route may supplement this pathway. All membrane-localized enzymes are coloured dark green in the image. First, dihydroxyacetone phosphate (or glycerone phosphate) from glycolysis is used by the cytosolic enzyme glycerol-3-phosphate dehydrogenase [NAD(+)] to synthesize sn-glycerol 3-phosphate. Second, the mitochondrial outer membrane enzyme glycerol-3-phosphate acyltransferase esterifies an acyl-group to the sn-1 position of sn-glycerol 3-phosphate to form 1-acyl-sn-glycerol 3-phosphate (lysophosphatidic acid or LPA). Third, the enzyme 1-acyl-sn-glycerol-3-phosphate acyltransferase converts LPA into phosphatidic acid (PA or 1,2-diacyl-sn-glycerol 3-phosphate) by esterifying an acyl-group to the sn-2 position of the glycerol backbone. PA is then transferred to the inner mitochondrial membrane to continue cardiolipin synthesis. Fourth, magnesium-dependent phosphatidate cytidylyltransferase catalyzes the conversion of PA into CDP-diacylglycerol. Fifth, CDP-diacylglycerol--glycerol-3-phosphate 3-phosphatidyltransferase synthesizes phosphatidylglycerophosphate (PGP). Sixth, phosphatidylglycerophosphatase and protein-tyrosine phosphatase dephosphorylates PGP to form phosphatidylglycerol (PG). Last, cardiolipin synthase catalyzes the synthesis of cardiolipin by transferring a phosphatidyl group from a second CDP-diacylglycerol to PG. It requires a divalent metal cation cofactor.

## References
PMID 16678169, PMID 21173190, PMID 22409430, PMID 16460752